One subsystem of SRR9220386.asm1 (Gibbons-Lab/2021_microbiome_course_data), a genome-scale metabolic model of an organism or community that the file does not name: 3 reactions and 2 genes.
The model file names no subsystems; reactions are grouped by the subsystem or pathway that their identifiers have in BiGG, VMH, KEGG or MetaCyc, so a group may be only a fragment of its pathway.

1. 2 succinyl 6 hydroxy 2 4 cyclohexadiene 1 carboxylate synthase, EC 2.2.1.9, 2.5.1.64, 4.1.1.71, 4.1.3.-, 4.2.99.20
   2-Oxoglutarate + H+ + Isochorismate ⇌ 2-Succinyl-6-hydroxy-2,4-cyclohexadiene-1-carboxylate + CO2 + Pyruvate  (cytosol)
   Genes: k141_55_183

2. R05611
   All-trans-Heptaprenyl diphosphate + Isopentenyl diphosphate → All-trans-Octaprenyl diphosphate + Diphosphate  (cytosol)
   Genes: k141_6_121

3. AMMQLT8_2
   2-Demethylmenaquinol 8 + S-Adenosyl-L-methionine → S-Adenosyl-L-homocysteine + 3 H+ + Menaquinone 8  (cytosol)

Subsystem: Ubiquinone and other terpenoid-quinone biosynthesis